# De Novo Triacylglycerol Biosynthesis TG(18:1(11Z)/22:5(7Z,10Z,13Z,16Z,19Z)/22:2(13Z,16Z)) (SMP0154955)

Organism: Bos taurus
Category: Metabolite Pathway / Metabolic
Propagated by homology from SMP0022110

## Summary
A triglyceride (TG, triacylglycerol, TAG, or triacylglyceride) is an ester derived from glycerol and three fatty acids. Triglycerides are the main constituents of body fat in humans and other animals, as well as vegetable fat. They are also present in the blood to enable the bidirectional transference of adipose fat and blood glucose from the liver, and are a major component of human skin oils. (Wikipedia) De novo biosynthesis of triglycerides is also known as the phosphatidic acid pathway, and it is mainly associated with the liver and adipose tissue. All membrane-localized enzymes are coloured dark green in the image. First, dihydroxyacetone phosphate (or glycerone phosphate) from glycolysis is used by the cytosolic enzyme glycerol-3-phosphate dehydrogenase [NAD(+)] to synthesize sn-glycerol 3-phosphate. Second, the mitochondrial outer membrane enzyme glycerol-3-phosphate acyltransferase esterifies an acyl-group to the sn-1 position of sn-glycerol 3-phosphate to form 1-acyl-sn-glycerol 3-phosphate (lysophosphatidic acid or LPA). The next three steps are localized to the endoplasmic reticulum membrane. The enzyme 1-acyl-sn-glycerol-3-phosphate acyltransferase converts LPA into phosphatidic acid (1,2-diacyl-sn-glycerol 3-phosphate) by esterifying an acyl-group to the sn-2 position of the glycerol backbone. Next, magnesium-dependent phosphatidate phosphatase catalyzes the conversion of phosphatidic acid into diacylglycerol. Last, the enzyme diacylglycerol O-acyltransferase synthesizes triacylglycerol from diacylglycerol and a fatty acyl-CoA.

## Reactions among these elements
1. Dihydroxyacetone phosphate + NADH => Glycerol 3-phosphate + NAD; catalysed by Glycerol-3-phosphate dehydrogenase [NAD(+)], cytoplasmic (GPD1)
2. cis-Vaccenoyl-CoA + Glycerol 3-phosphate => Coenzyme A + LysoPA(18:1(11Z)/0:0); catalysed by Glycerol-3-phosphate acyltransferase (GNPAT), glycerol-3-phosphate acyltransferase
3. LysoPA(18:1(11Z)/0:0) + Clupanodonoyl-CoA => Coenzyme A + PA(18:1(11Z)/22:5(7Z,10Z,13Z,16Z,19Z)); catalysed by 1-Acyl-sn-glycerol-3-phosphate acyltransferase (AGPAT1)
4. PA(18:1(11Z)/22:5(7Z,10Z,13Z,16Z,19Z)) + Water => DG(18:1(11Z)/22:5(7Z,10Z,13Z,16Z,19Z)/0:0) + Phosphate; catalysed by Phosphatidate phosphatase
5. DG(18:1(11Z)/22:5(7Z,10Z,13Z,16Z,19Z)/0:0) + Docosadienoyl-CoA => TG(18:1(11Z)/22:5(7Z,10Z,13Z,16Z,19Z)/22:2(13Z,16Z)) + Coenzyme A; catalysed by Diacylglycerol O-acyltransferase

## Proteins
Glycerol-3-phosphate dehydrogenase [NAD(+)], cytoplasmic (GPD1, Q5EA88)

## Metabolites
cis-Vaccenoyl-CoA; Clupanodonoyl-CoA; Coenzyme A; DG(18:1(11Z)/22:5(7Z,10Z,13Z,16Z,19Z)/0:0); Dihydroxyacetone phosphate; Docosadienoyl-CoA; Glycerol 3-phosphate; Hydrogen Ion; LysoPA(18:1(11Z)/0:0); NAD; NADH; PA(18:1(11Z)/22:5(7Z,10Z,13Z,16Z,19Z)); Phosphate; TG(18:1(11Z)/22:5(7Z,10Z,13Z,16Z,19Z)/22:2(13Z,16Z)); Water

## References
PMID 16305752, PMID 16276094, PMID 11860120, PMID 19393038, PMID 11827942, PMID 12077321